Pathway: Steroid biosynthesis - Gordonia sp. PS3
KEGG pathway gop00100
Organism: Gordonia sp. PS3 (Prokaryotes > Bacteria > Actinomycetota > Gordonia)
Derived from the reference map by orthology, which does not show that the pathway is active here.
Only part of this genome's gene assignments is listed here.
Class: Metabolism > Lipid metabolism

Reactions:
- Obtusifoliol => 4alpha-Methyl-5alpha-ergosta-8,14,24(28)-trien-3beta-ol. Obtusifoliol + 3 [Reduced NADPH---hemoprotein reductase] + 3 Oxygen <=> 4alpha-Methyl-5alpha-ergosta-8,14,24(28)-trien-3beta-ol + Formate + 3 [Oxidized NADPH---hemoprotein reductase] + 4 H2O (R05731, EC 1.14.14.154). Catalysed by sterol 14alpha-demethylase: ACE11G_14645.
- Lanosterol => 4,4-Dimethyl-5alpha-cholesta-8,14,24-trien-3beta-ol. Lanosterol + 3 [Reduced NADPH---hemoprotein reductase] + 3 Oxygen <=> 4,4-Dimethyl-5alpha-cholesta-8,14,24-trien-3beta-ol + Formate + 3 [Oxidized NADPH---hemoprotein reductase] + 4 H2O (R05640, EC 1.14.14.154). Catalysed by sterol 14alpha-demethylase: ACE11G_14645.
- Lanosterol => 4,4-Dimethyl-5alpha-cholesta-8,14,24-trien-3beta-ol. Lanosterol + 6 Reduced ferredoxin + 6 H+ + 3 Oxygen <=> 4,4-Dimethyl-5alpha-cholesta-8,14,24-trien-3beta-ol + Formate + 6 Oxidized ferredoxin + 4 H2O (R12323, EC 1.14.15.36). Catalysed by sterol 14alpha-demethylase: ACE11G_14645.
